Murein Recycling in an organism or community that the file does not name
Subsystem of E_lenta (cdanielmachado/carveme_paper), a genome-scale metabolic model of an organism or community that the file does not name. It holds 9 reactions and 2 genes.
The model file names no subsystems; reactions are grouped by the subsystem or pathway that their identifiers have in BiGG, VMH, KEGG or MetaCyc, so a group may be only a fragment of its pathway.

reaction | equation | compartment | EC | gene rule | PMID
MLDEP1pp: Murein L,D-endopeptidase (murein3px3p) (periplasm) | H2O + Two disacharide linked murein units, tripeptide crosslinked tripeptide (A2pm->A2pm) (middle of chain) => Two linked disacharide tripeptide murein units (uncrosslinked, middle of chain) | periplasm | - | ACV55060_1 | -
MLTGY3pp: Murein lytic transglycosylase (murein3p3p) (periplasm) | Two linked disacharide tripeptide murein units (uncrosslinked, middle of chain) => 2 N-Acetyl-D-glucosamine(anhydrous)N-Acetylmuramyl-tripeptide | periplasm | - | - | -
AGM3PApp: N-Acetyl-D-glucosamine(anhydrous)N-Acetylmuramyl-tripeptide amidase (periplasm) | N-Acetyl-D-glucosamine(anhydrous)N-Acetylmuramyl-tripeptide + H2O => L-alanine-D-glutamate-meso-2,6-diaminoheptanedioate + N-Acetyl-D-glucosamine(anhydrous)N-Acetylmuramic acid | periplasm | - | ACV54566_1 | -
AGM3Pt2pp: GlcNAc-anhMurNAc tripeptide transport in via proton symport (periplasm) | N-Acetyl-D-glucosamine(anhydrous)N-Acetylmuramyl-tripeptide [periplasm] + H+ [periplasm] => N-Acetyl-D-glucosamine(anhydrous)N-Acetylmuramyl-tripeptide [cytosol] + H+ [cytosol] | several | - | - | -
AGM3PA: N-Acetyl-D-glucosamine(anhydrous)N-Acetylmuramyl-tripeptide amidase | N-Acetyl-D-glucosamine(anhydrous)N-Acetylmuramyl-tripeptide + H2O => L-alanine-D-glutamate-meso-2,6-diaminoheptanedioate + N-Acetyl-D-glucosamine(anhydrous)N-Acetylmuramic acid | cytosol | - | ACV54566_1 | -
UM3PL: UDP-N-acetylmuramate:L-alanyl-gamma-D-glutamyl-meso-diaminopimelate ligase | L-alanine-D-glutamate-meso-2,6-diaminoheptanedioate + ATP + UDP-N-acetylmuramate => ADP + H+ + Phosphate + UDP-N-acetylmuramoyl-L-alanyl-D-gamma-glutamyl-meso-2,6-diaminopimelate | cytosol | - | - | -
AGMH: N-Acetyl-D-glucosamine(anhydrous)N-Acetylmuramyl beta -1,4-N-acetylglucosaminidase | N-Acetyl-D-glucosamine(anhydrous)N-Acetylmuramic acid + H2O => N-Acetyl-D-glucosamine + 1,6-anhydrous-N-Acetylmuramate | cytosol | - | - | -
ACGAMK: N-acetylglucosamine kinase | N-Acetyl-D-glucosamine + ATP => N-Acetyl-D-glucosamine 6-phosphate + ADP + H+ | cytosol | 2.7.1.59 | - | -
ANHMK: 1,6-anhydrous-N-Acetylmuramate kinase | 1,6-anhydrous-N-Acetylmuramate + ATP + H2O => N-acetylmuramate 6-phosphate + ADP + H+ | cytosol | - | - | -

Genes: ACV54566_1, ACV55060_1